Pseudomonas_aeruginosa_BLD14_SEED_model (liaochen1988/Source_code_for_Pseudomonas_Metabolomics_Paper): Anthocyanin biosynthesis
Organism: Pseudomonas aeruginosa
6 reactions and 1 gene.
The model file names no subsystems; reactions are grouped by the subsystem or pathway that their identifiers have in BiGG, VMH, KEGG or MetaCyc, so a group may be only a fragment of its pathway.

reaction | equation | compartment | EC | gene rule | PMID
rxn07670_c0: hydroxycinnamoyl CoA anthocyanidin 3 5 diglucoside 5 O glucoside 6 O hydroxycinnamoyltransferase | 4-Coumaroyl-CoA + Pelargonin <=> CoA + Pelargonidin 3-O-beta-D-glucoside 5-O-(6-coumaroyl-beta-D-glucoside) | cytosol_0 | 2.3.1.153 | fig|287.6640.peg.6589 | -
rxn07721_c0: hydroxycinnamoyl CoA anthocyanidin 3 5 diglucoside 5 O glucoside 6 O hydroxycinnamoyltransferase | Caffeoyl-CoA + Cyanin <=> CoA + Cyanidin 3-glucoside 5-caffeoylglucoside | cytosol_0 | 2.3.1.153 | fig|287.6640.peg.6589 | -
rxn07734_c0: hydroxycinnamoyl CoA anthocyanidin 3 5 diglucoside 5 O glucoside 6 O hydroxycinnamoyltransferase | Caffeoyl-CoA + Delphin <=> CoA + Delphinidin 3-glucoside 5-caffoyl-glucoside | cytosol_0 | 2.3.1.153 | fig|287.6640.peg.6589 | -
rxn07673_c0: hydroxycinnamoyl CoA anthocyanidin 3 5 diglucoside 5 O glucoside 6 O hydroxycinnamoyltransferase | 4-Coumaroyl-CoA + Delphin <=> CoA + Delphinidin 3-O-beta-D-glucoside 5-O-(6-coumaroyl-beta-D-glucoside) | cytosol_0 | 2.3.1.153 | fig|287.6640.peg.6589 | -
rxn07720_c0: hydroxycinnamoyl CoA anthocyanidin 3 5 diglucoside 5 O glucoside 6 O hydroxycinnamoyltransferase | Caffeoyl-CoA + Pelargonin <=> CoA + Pelargonidin 3-glucoside 5-caffeoylglucoside | cytosol_0 | 2.3.1.153 | fig|287.6640.peg.6589 | -
rxn07672_c0: hydroxycinnamoyl CoA anthocyanidin 3 5 diglucoside 5 O glucoside 6 O hydroxycinnamoyltransferase | 4-Coumaroyl-CoA + Cyanin <=> CoA + Cyanidin 3-O-beta-D-glucoside 5-O-(6-coumaroyl-beta-D-glucoside) | cytosol_0 | 2.3.1.153 | fig|287.6640.peg.6589 | -